Clostridium thermocellum DSM1313 (TrinhLab/ctherm-gem): Lysine biosynthesis
Organism: Acetivibrio thermocellus
11 reactions and 12 genes.

1. L-Aspartate-4-semialdehyde hydro-lyase (adding pyruvate and cyclizing) (R02292_c), EC 4.2.1.52, 4.3.3.7
   Pyruvate_C3H4O3 + L-Aspartate 4-semialdehyde_C4H7NO3 => 2 H2O + H+_p+1 + L-2,3-Dihydrodipicolinate_C7H7NO4  (cytosol)
   Genes: Clo1313_1254

2. meso-2,6-diaminoheptanedioate carboxy-lyase (L-lysine-forming) (R00451_c), EC 4.1.1.20
   meso-2,6-Diaminoheptanedioate_C7H14N2O4 + H+_p+1 => CO2_CO2 + L-Lysine_C6H14N2O2  (cytosol)
   Genes: Clo1313_1540

3. meso-2,6-diaminoheptanedioate:NADP+ oxidoreductase (deaminating) (R02755_c), EC 1.4.1.16
   NADPH_C21H30N7O17P3 + NH3_H3N + H+_p+1 + L-2-Amino-6-oxoheptanedioate_C7H11NO5 => H2O + NADP+_C21H28N7O17P3 + meso-2,6-Diaminoheptanedioate_C7H14N2O4  (cytosol)
   Genes: Clo1313_1295

4. 2,3,4,5-Tetrahydrodipicolinate:NADP+ oxidoreductase (R04199_c), EC 1.3.1.26
   NADP+_C21H28N7O17P3 + 2,3,4,5-Tetrahydrodipicolinate_C7H9NO4 <=> NADPH_C21H30N7O17P3 + H+_p+1 + L-2,3-Dihydrodipicolinate_C7H7NO4  (cytosol)
   Genes: Clo1313_1253 or Clo1313_1090

5. LL-2,6-diaminoheptanedioate:2-oxoglutarate aminotransferase (R07613_c), EC 2.6.1.83
   2-Oxoglutarate_C5H6O5 + LL-2,6-Diaminoheptanedioate_C7H14N2O4 <=> H2O + H+_p+1 + L-Glutamate_C5H9NO4 + 2,3,4,5-Tetrahydrodipicolinate_C7H9NO4  (cytosol)
   Genes: Clo1313_0652

6. Acetyl-L,L-diaminopimelate aminotransferase (R04467_c), EC 2.6.1.-
   L-Glutamate_C5H9NO4 + N-Acetyl-L-2-amino-6-oxopimelate_C9H13NO6 => 2-Oxoglutarate_C5H6O5 + N6-Acetyl-LL-2,6-diaminoheptanedioate_C9H16N2O5  (cytosol)
   Genes: Clo1313_1858

7. N-Succinyl-L-2,6-diaminoheptanedioate:2-oxoglutarate amino-transferase (R04475_c), EC 2.6.1.17
   2-Oxoglutarate_C5H6O5 + N-Succinyl-LL-2,6-diaminoheptanedioate_C11H18N2O7 <=> L-Glutamate_C5H9NO4 + N-Succinyl-2-L-amino-6-oxoheptanedioate_C11H15NO8  (cytosol)
   Genes: Clo1313_0381 or Clo1313_2558

8. Acetyl-CoA:L-2,3,4,5-tetrahydrodipicolinate N2-acetyltransferase (R04364), EC 2.3.1.89
   H2O + Acetyl-CoA_C23H38N7O17P3S + 2,3,4,5-Tetrahydrodipicolinate_C7H9NO4 => CoA_C21H36N7O16P3S + N-Acetyl-L-2-amino-6-oxopimelate_C9H13NO6  (cytosol)

9. LL-2,6-Diaminoheptanedioate 2-epimerase (R02735_c), EC 5.1.1.7
   LL-2,6-Diaminoheptanedioate_C7H14N2O4 <=> meso-2,6-Diaminoheptanedioate_C7H14N2O4  (cytosol)
   Genes: Clo1313_0651

10. UDP-N-acetylmuramoyl-L-alanyl-D-glutamate:(L)-meso-2,6-diaminoheptanedioate gamma-ligase (ADP-forming); (R02788_c), EC 6.3.2.13
   ATP + meso-2,6-Diaminoheptanedioate_C7H14N2O4 + UDP-N-acetylmuramoyl-L-alanyl-D-glutamate_C28H43N5O23P2 => ADP_C10H15N5O10P2 + Orthophosphate_H3O4P + H+_p+1 + UDP-N-acetylmuramoyl-L-alanyl-D-gamma-glutamyl-meso-2,6-diaminopimelate_C35H55N7O26P2  (cytosol)
   Genes: Clo1313_1240

11. UDP-N-acetylmuramoyl-L-alanyl-D-glutamyl-meso-2,6-diaminoheptanedioate:D-alanyl-D-alanine ligase(ADP-forming) (R04617_c), EC 6.3.2.10
   ATP + D-Alanyl-D-alanine_C6H12N2O3 + UDP-N-acetylmuramoyl-L-alanyl-D-gamma-glutamyl-meso-2,6-diaminopimelate_C35H55N7O26P2 => ADP_C10H15N5O10P2 + Orthophosphate_H3O4P + H+_p+1 + UDP-N-acetylmuramoyl-L-alanyl-D-glutamyl-6-carboxy-L-lysyl-D-alanyl-D-alanine_C41H65N9O28P2  (cytosol)
   Genes: Clo1313_1241

Genes: Clo1313_1540, Clo1313_1254, Clo1313_0651, Clo1313_1295, Clo1313_1240, Clo1313_1253, Clo1313_1090, Clo1313_1858, Clo1313_0381, Clo1313_2558, Clo1313_1241, Clo1313_0652